Purine catabolism in Acinetobacter baumannii ABNIH3
Subsystem of AGORA2 Acinetobacter baumannii ABNIH3, a genome-scale metabolic model of Acinetobacter baumannii ABNIH3, version 2.01. It holds 13 reactions and 13 genes.

reaction | equation | compartment | EC | gene rule | PMID
5aizc decarboxylase | 5-amino-1-(5-phospho-D-ribosyl)imidazole-4-carboxylate + H+ -> 5-amino-1-(5-phospho-D-ribosyl)imidazole + CO2 | cytosol | 4.1.1.21 | (ABNIH3_RS21725 and ABNIH3_RS21720) or ABNIH3_RS21725 or ABNIH3_RS21720 | -
Adenosine Deaminase | Adenosine + H2O + H+ -> Inosine + Ammonium | cytosol | 3.5.4.4 | ABNIH3_RS34235 or ABNIH3_RS23855 | -
Purine-Nucleoside Phosphorylase (Inosine) | Inosine + phosphate <-> Hypoxanthine + alpha-D-Ribose 1-phosphate | cytosol | 2.4.2.1, 2.4.2.15 | ABNIH3_RS40640 | -
Purine-Nucleoside Phosphorylase (Deoxyinosine) | Deoxyinosine + phosphate <-> 2-Deoxy-D-ribose 1-phosphate + Hypoxanthine | cytosol | 2.4.2.1, 2.4.2.4 | ABNIH3_RS40640 | -
Purine-Nucleoside Phosphorylase (Deoxyadenosine) | 2-deoxyadenosine + phosphate <-> 2-Deoxy-D-ribose 1-phosphate + Adenine | cytosol | 2.4.2.1 | ABNIH3_RS40640 | -
Purine-Nucleoside Phosphorylase (Deoxyguanosine) | Deoxyguanosine + phosphate <-> 2-Deoxy-D-ribose 1-phosphate + Guanine | cytosol | 2.4.2.1, 2.4.2.4 | ABNIH3_RS40640 | -
Guanine Deaminase | Guanine + H2O + H+ -> Ammonium + Xanthine | cytosol | 3.5.4.3 | ABNIH3_RS21675 | -
xanthine phosphoribosyltransferase | 5-Phospho-alpha-D-ribose 1-diphosphate + Xanthine -> Diphosphate + Xanthosine 5-phosphate | cytosol | 2.4.2.22, 2.4.2.8 | ABNIH3_RS21665 or ABNIH3_RS38725 | -
Xanthine:NAD+ Oxidoreductase | H2O + NAD+ + Xanthine -> H+ + NADH + Urate | cytosol | 1.17.1.4 | ABNIH3_RS28345 and ABNIH3_RS28350 and ABNIH3_RS28345 | -
Purine-Nucleoside Phosphorylase (Guanosine) | Guanosine + phosphate <-> Guanine + alpha-D-Ribose 1-phosphate | cytosol | 2.4.2.1, 2.4.2.15 | ABNIH3_RS40640 | -
Allantoate amidinohydrolase | allantoate + H2O <-> (-)-Ureidoglycolate + Urea | cytosol | 3.5.3.4 | ABNIH3_RS40345 | -
(S)(+)-Allantoin racemase | Allantoin <-> (R)-Allantoin | cytosol | - | ABNIH3_RS32325 | -
5-Nucleotidase (IMP) | H2O + IMP -> Inosine + phosphate | cytosol | 3.1.3.5, 3.1.3.99 | ABNIH3_RS30580 | -